One subsystem of KBase model GCF_000612485.1, a genome-scale metabolic model of Bordetella holmesii ATCC 51541: 3 reactions and 1 gene.
The model file names no subsystems; reactions are grouped by the subsystem or pathway that their identifiers have in BiGG, VMH, KEGG or MetaCyc, so a group may be only a fragment of its pathway.

- ATP + L-Alanine + UDP-MurNAc → ADP + Phosphate + H+ + UDP-N-acetylmuramoyl-L-alanine in the cytosol. UDP-N-acetylmuramate:L-alanine ligase (ADP-forming) (EC 6.3.2.8), encoded by D560_RS09805. KEGG R03193.
- ATP + D-Glutamate + UDP-N-acetylmuramoyl-L-alanine → ADP + Phosphate + H+ + UDP-N-acetylmuramoyl-L-alanyl-D-glutamate in the cytosol. UDP-N-acetylmuramoyl-L-alanine:D-glutamate ligase(ADP-forming) (EC 6.3.2.9), no gene assigned. KEGG R02783.
- L-Glutamate → D-Glutamate in the cytosol. glutamate racemase (EC 5.1.1.3), no gene assigned. KEGG R00260.

Subsystem: D-Glutamine and D-glutamate metabolism